AGORA2 Acinetobacter baumannii Naval 83: Peptide metabolism
Organism: Acinetobacter baumannii Naval 83
18 reactions and 6 genes.

1. Hydrolysis of L-alanyl-L-aspartate (ALAASP1c), EC 3.4.11.23
   L-alanyl-L-aspartate + H2O <-> L-alanine + L-aspartate  (cytosol)
   Genes: (ACINNAV83_RS11510 or ACINNAV83_RS20650) or ACINNAV83_RS07525 or (ACINNAV83_RS20505 or ACINNAV83_RS19245) or ACINNAV83_RS20910

2. Hydrolysis of L-alanyl-L-glutamine (ALAGLN1c), EC 3.4.11.23
   L-alanyl-L-glutamine + H2O <-> L-alanine + L-glutamine  (cytosol)
   Genes: (ACINNAV83_RS20650 or ACINNAV83_RS11510) or ACINNAV83_RS07525 or (ACINNAV83_RS20505 or ACINNAV83_RS19245) or ACINNAV83_RS20910

3. Hydrolysis of L-alanyl-L-glutamate (ALAGLU1c), EC 3.4.11.23
   L-alanyl-L-glutamate + H2O <-> L-alanine + L-glutamate  (cytosol)
   Genes: (ACINNAV83_RS11510 or ACINNAV83_RS20650) or ACINNAV83_RS07525 or (ACINNAV83_RS19245 or ACINNAV83_RS20505) or ACINNAV83_RS20910

4. Hydrolysis of L-alanylglycine (ALAGLY1c), EC 3.4.11.23
   L-alanylglycine + H2O <-> L-alanine + Glycine  (cytosol)
   Genes: (ACINNAV83_RS20650 or ACINNAV83_RS11510) or ACINNAV83_RS07525 or (ACINNAV83_RS19245 or ACINNAV83_RS20505) or ACINNAV83_RS20910

5. Hydrolysis of L-alanyl-L-histidine (ALAHIS1c), EC 3.4.11.23
   L-alanyl-L-histidine + H2O <-> L-alanine + L-histidine  (cytosol)
   Genes: (ACINNAV83_RS20650 or ACINNAV83_RS11510) or ACINNAV83_RS07525 or (ACINNAV83_RS20505 or ACINNAV83_RS19245) or ACINNAV83_RS20910

6. Hydrolysis of L-alanyl-L-leucine (ALALEU1c), EC 3.4.11.23
   L-alanyl-L-leucine + H2O <-> L-alanine + L-leucine  (cytosol)
   Genes: (ACINNAV83_RS20650 or ACINNAV83_RS11510) or ACINNAV83_RS07525 or (ACINNAV83_RS20505 or ACINNAV83_RS19245) or ACINNAV83_RS20910

7. Hydrolysis of L-alanyl-L-threonine (ALATHR1c), EC 3.4.11.23
   L-alanyl-L-threonine + H2O <-> L-alanine + L-threonine  (cytosol)
   Genes: (ACINNAV83_RS20650 or ACINNAV83_RS11510) or ACINNAV83_RS07525 or (ACINNAV83_RS20505 or ACINNAV83_RS19245) or ACINNAV83_RS20910

8. Hydrolysis of L-methionyl-L-alanine (METALA1c), EC 3.4.11.23
   H2O + L-methionyl-L-alanine <-> L-alanine + L-methionine  (cytosol)
   Genes: (ACINNAV83_RS11510 or ACINNAV83_RS20650) or ACINNAV83_RS07525 or (ACINNAV83_RS19245 or ACINNAV83_RS20505) or ACINNAV83_RS20910

9. Hydrolysis of Glycyl-L-methionine (GLYMET1c), EC 3.4.11.23
   Glycyl-L-methionine + H2O <-> Glycine + L-methionine  (cytosol)
   Genes: (ACINNAV83_RS11510 or ACINNAV83_RS20650) or ACINNAV83_RS07525 or (ACINNAV83_RS20505 or ACINNAV83_RS19245) or ACINNAV83_RS20910

10. Hydrolysis of Glycyl-L-asparagine (GLYASN1c), EC 3.4.11.23
   Glycyl-L-asparagine + H2O <-> L-asparagine + Glycine  (cytosol)
   Genes: (ACINNAV83_RS11510 or ACINNAV83_RS20650) or ACINNAV83_RS07525 or (ACINNAV83_RS19245 or ACINNAV83_RS20505) or ACINNAV83_RS20910

11. Hydrolysis of Glycyl-L-aspartate (GLYASP1c), EC 3.4.11.23
   Glycyl-L-aspartate + H2O <-> L-aspartate + Glycine  (cytosol)
   Genes: (ACINNAV83_RS20650 or ACINNAV83_RS11510) or ACINNAV83_RS07525 or (ACINNAV83_RS20505 or ACINNAV83_RS19245) or ACINNAV83_RS20910

12. Hydrolysis of Glycyl-L-glutamine (GLYGLN1c), EC 3.4.11.23
   Glycyl-L-glutamine + H2O <-> L-glutamine + Glycine  (cytosol)
   Genes: (ACINNAV83_RS11510 or ACINNAV83_RS20650) or ACINNAV83_RS07525 or (ACINNAV83_RS19245 or ACINNAV83_RS20505) or ACINNAV83_RS20910

13. Hydrolysis of Glycyl-L-glutamate (GLYGLU1c), EC 3.4.11.23
   Glycyl-L-glutamate + H2O <-> L-glutamate + Glycine  (cytosol)
   Genes: (ACINNAV83_RS11510 or ACINNAV83_RS20650) or ACINNAV83_RS07525 or (ACINNAV83_RS20505 or ACINNAV83_RS19245) or ACINNAV83_RS20910

14. Hydrolysis of Glycylleucine (GLYLEUHYDROc), EC 3.4.11.2
   Glycylleucine + H2O <-> Glycine + L-leucine  (cytosol)
   Genes: (ACINNAV83_RS11510 or ACINNAV83_RS20650) or ACINNAV83_RS07525 or (ACINNAV83_RS20505 or ACINNAV83_RS19245) or ACINNAV83_RS20910

15. Hydrolysis of Glycylphenylalanine (GLYPHEHYc), EC 3.4.11.2
   Glycylphenylalanine + H2O <-> Glycine + L-phenylalanine  (cytosol)
   Genes: (ACINNAV83_RS11510 or ACINNAV83_RS20650) or ACINNAV83_RS07525 or (ACINNAV83_RS20505 or ACINNAV83_RS19245) or ACINNAV83_RS20910

16. Hydrolysis of Prolylglycine (GLYPROPRO1c), EC 3.4.13.18
   Glycylproline + H2O <-> Glycine + L-proline  (cytosol)
   Genes: (ACINNAV83_RS20650 or ACINNAV83_RS11510) or ACINNAV83_RS07525 or (ACINNAV83_RS20505 or ACINNAV83_RS19245) or ACINNAV83_RS20910

17. Hydrolysis of Glycyl-L-tyrosine (GLYTYR1c), EC 3.4.11.23
   Glycyl-L-tyrosine + H2O <-> Glycine + L-tyrosine  (cytosol)
   Genes: (ACINNAV83_RS11510 or ACINNAV83_RS20650) or ACINNAV83_RS07525 or (ACINNAV83_RS19245 or ACINNAV83_RS20505) or ACINNAV83_RS20910

18. Gly-Cys aminopeptidase (AMPTASEGC)
   Gly-Cys + H2O -> L-cysteine + Glycine  (cytosol)
   Genes: (ACINNAV83_RS11510 or ACINNAV83_RS20650) or ACINNAV83_RS07525 or (ACINNAV83_RS20505 or ACINNAV83_RS19245) or ACINNAV83_RS20910

Genes: ACINNAV83_RS11510, ACINNAV83_RS20650, ACINNAV83_RS07525, ACINNAV83_RS20505, ACINNAV83_RS19245, ACINNAV83_RS20910